Model Exported from COBRA Toolbox (hongzhonglu/yeast_GEM_multi_omics_analysis): Transport [erm, lp]
Organism: Saccharomyces cerevisiae S288C
78 reactions.

- laurate (s_2832) <-> laurate (s_2841) in the cytoplasm. laurate transport, ER membrane-lipid particle, no gene assigned.
- myristate (s_2835) <-> myristate (s_2844) in the cytoplasm. myristate transport, ER membrane-lipid particle, no gene assigned.
- lignoceric acid (s_2869) <-> lignoceric acid (s_2873) in the cytoplasm. lignoceric acid transport, ER membrane-lipid particle, no gene assigned.
- cerotic acid (s_2870) <-> cerotic acid (s_2875) in the cytoplasm. cerotic acid transport, ER membrane-lipid particle, no gene assigned.
- triglyceride (1-16:0, 2-16:1, 3-16:0) (s_3011) <-> triglyceride (1-16:0, 2-16:1, 3-16:0) (s_3044) in the cytoplasm. TAG (1-16:0, 2-16:1, 3-16:0) transport, ER membrane-lipid particle, no gene assigned.
- triglyceride (1-16:0, 2-16:1, 3-16:1) (s_3019) <-> triglyceride (1-16:0, 2-16:1, 3-16:1) (s_3059) in the cytoplasm. TAG (1-16:0, 2-16:1, 3-16:1) transport, ER membrane-lipid particle, no gene assigned.
- triglyceride (1-16:0, 2-16:1, 3-18:0) (s_3027) <-> triglyceride (1-16:0, 2-16:1, 3-18:0) (s_3067) in the cytoplasm. TAG (1-16:0, 2-16:1, 3-18:0) transport, ER membrane-lipid particle, no gene assigned.
- triglyceride (1-16:0, 2-16:1, 3-18:1) (s_3035) <-> triglyceride (1-16:0, 2-16:1, 3-18:1) (s_3075) in the cytoplasm. TAG (1-16:0, 2-16:1, 3-18:1) transport, ER membrane-lipid particle, no gene assigned.
- triglyceride (1-16:1, 2-16:1, 3-16:0) (s_3013) <-> triglyceride (1-16:1, 2-16:1, 3-16:0) (s_3048) in the cytoplasm. TAG (1-16:1, 2-16:1, 3-16:0) transport, ER membrane-lipid particle, no gene assigned.
- triglyceride (1-16:1, 2-16:1, 3-16:1) (s_3021) <-> triglyceride (1-16:1, 2-16:1, 3-16:1) (s_3061) in the cytoplasm. TAG (1-16:1, 2-16:1, 3-16:1) transport, ER membrane-lipid particle, no gene assigned.
- triglyceride (1-16:1, 2-16:1, 3-18:0) (s_3029) <-> triglyceride (1-16:1, 2-16:1, 3-18:0) (s_3069) in the cytoplasm. TAG (1-16:1, 2-16:1, 3-18:0) transport, ER membrane-lipid particle, no gene assigned.
- triglyceride (1-16:1, 2-16:1, 3-18:1) (s_3037) <-> triglyceride (1-16:1, 2-16:1, 3-18:1) (s_3077) in the cytoplasm. TAG (1-16:1, 2-16:1, 3-18:1) transport, ER membrane-lipid particle, no gene assigned.
- triglyceride (1-18:0, 2-16:1, 3-16:0) (s_3015) <-> triglyceride (1-18:0, 2-16:1, 3-16:0) (s_3052) in the cytoplasm. TAG (1-18:0, 2-16:1, 3-16:0) transport, ER membrane-lipid particle, no gene assigned.
- triglyceride (1-18:0, 2-16:1, 3-16:1) (s_3023) <-> triglyceride (1-18:0, 2-16:1, 3-16:1) (s_3063) in the cytoplasm. TAG (1-18:0, 2-16:1, 3-16:1) transport, ER membrane-lipid particle, no gene assigned.
- triglyceride (1-18:0, 2-16:1, 3-18:0) (s_3031) <-> triglyceride (1-18:0, 2-16:1, 3-18:0) (s_3071) in the cytoplasm. TAG (1-18:0, 2-16:1, 3-18:0) transport, ER membrane-lipid particle, no gene assigned.
- triglyceride (1-18:0, 2-16:1, 3-18:1) (s_3039) <-> triglyceride (1-18:0, 2-16:1, 3-18:1) (s_3079) in the cytoplasm. TAG (1-18:0, 2-16:1, 3-18:1) transport, ER membrane-lipid particle, no gene assigned.
- triglyceride (1-18:1, 2-16:1, 3-16:0) (s_3017) <-> triglyceride (1-18:1, 2-16:1, 3-16:0) (s_3056) in the cytoplasm. TAG (1-18:1, 2-16:1, 3-16:0) transport, ER membrane-lipid particle, no gene assigned.
- triglyceride (1-18:1, 2-16:1, 3-16:1) (s_3025) <-> triglyceride (1-18:1, 2-16:1, 3-16:1) (s_3065) in the cytoplasm. TAG (1-18:1, 2-16:1, 3-16:1) transport, ER membrane-lipid particle, no gene assigned.
- triglyceride (1-18:1, 2-16:1, 3-18:0) (s_3033) <-> triglyceride (1-18:1, 2-16:1, 3-18:0) (s_3073) in the cytoplasm. TAG (1-18:1, 2-16:1, 3-18:0) transport, ER membrane-lipid particle, no gene assigned.
- triglyceride (1-18:1, 2-16:1, 3-18:1) (s_3041) <-> triglyceride (1-18:1, 2-16:1, 3-18:1) (s_3081) in the cytoplasm. TAG (1-18:1, 2-16:1, 3-18:1) transport, ER membrane-lipid particle, no gene assigned.
- triglyceride (1-16:0, 2-18:1, 3-16:0) (s_3012) <-> triglyceride (1-16:0, 2-18:1, 3-16:0) (s_3046) in the cytoplasm. TAG (1-16:0, 2-18:1, 3-16:0) transport, ER membrane-lipid particle, no gene assigned.
- triglyceride (1-16:0, 2-18:1, 3-16:1) (s_3020) <-> triglyceride (1-16:0, 2-18:1, 3-16:1) (s_3060) in the cytoplasm. TAG (1-16:0, 2-18:1, 3-16:1) transport, ER membrane-lipid particle, no gene assigned.
- triglyceride (1-16:0, 2-18:1, 3-18:0) (s_3028) <-> triglyceride (1-16:0, 2-18:1, 3-18:0) (s_3068) in the cytoplasm. TAG (1-16:0, 2-18:1, 3-18:0) transport, ER membrane-lipid particle, no gene assigned.
- triglyceride (1-16:0, 2-18:1, 3-18:1) (s_3036) <-> triglyceride (1-16:0, 2-18:1, 3-18:1) (s_3076) in the cytoplasm. TAG (1-16:0, 2-18:1, 3-18:1) transport, ER membrane-lipid particle, no gene assigned.
- triglyceride (1-16:1, 2-18:1, 3-16:0) (s_3014) <-> triglyceride (1-16:1, 2-18:1, 3-16:0) (s_3050) in the cytoplasm. TAG (1-16:1, 2-18:1, 3-16:0) transport, ER membrane-lipid particle, no gene assigned.
- triglyceride (1-16:1, 2-18:1, 3-16:1) (s_3022) <-> triglyceride (1-16:1, 2-18:1, 3-16:1) (s_3062) in the cytoplasm. TAG (1-16:1, 2-18:1, 3-16:1) transport, ER membrane-lipid particle, no gene assigned.
- triglyceride (1-16:1, 2-18:1, 3-18:0) (s_3030) <-> triglyceride (1-16:1, 2-18:1, 3-18:0) (s_3070) in the cytoplasm. TAG (1-16:1, 2-18:1, 3-18:0) transport, ER membrane-lipid particle, no gene assigned.
- triglyceride (1-16:1, 2-18:1, 3-18:1) (s_3038) <-> triglyceride (1-16:1, 2-18:1, 3-18:1) (s_3078) in the cytoplasm. TAG (1-16:1, 2-18:1, 3-18:1) transport, ER membrane-lipid particle, no gene assigned.
- triglyceride (1-18:0, 2-18:1, 3-16:0) (s_3016) <-> triglyceride (1-18:0, 2-18:1, 3-16:0) (s_3054) in the cytoplasm. TAG (1-18:0, 2-18:1, 3-16:0) transport, ER membrane-lipid particle, no gene assigned.
- triglyceride (1-18:0, 2-18:1, 3-16:1) (s_3024) <-> triglyceride (1-18:0, 2-18:1, 3-16:1) (s_3064) in the cytoplasm. TAG (1-18:0, 2-18:1, 3-16:1) transport, ER membrane-lipid particle, no gene assigned.
- triglyceride (1-18:0, 2-18:1, 3-18:0) (s_3032) <-> triglyceride (1-18:0, 2-18:1, 3-18:0) (s_3072) in the cytoplasm. TAG (1-18:0, 2-18:1, 3-18:0) transport, ER membrane-lipid particle, no gene assigned.
- triglyceride (1-18:0, 2-18:1, 3-18:1) (s_3040) <-> triglyceride (1-18:0, 2-18:1, 3-18:1) (s_3080) in the cytoplasm. TAG (1-18:0, 2-18:1, 3-18:1) transport, ER membrane-lipid particle, no gene assigned.
- triglyceride (1-18:1, 2-18:1, 3-16:0) (s_3018) <-> triglyceride (1-18:1, 2-18:1, 3-16:0) (s_3058) in the cytoplasm. TAG (1-18:1, 2-18:1, 3-16:0) transport, ER membrane-lipid particle, no gene assigned.
- triglyceride (1-18:1, 2-18:1, 3-16:1) (s_3026) <-> triglyceride (1-18:1, 2-18:1, 3-16:1) (s_3066) in the cytoplasm. TAG (1-18:1, 2-18:1, 3-16:1) transport, ER membrane-lipid particle, no gene assigned.
- triglyceride (1-18:1, 2-18:1, 3-18:0) (s_3034) <-> triglyceride (1-18:1, 2-18:1, 3-18:0) (s_3074) in the cytoplasm. TAG (1-18:1, 2-18:1, 3-18:0) transport, ER membrane-lipid particle, no gene assigned.
- triglyceride (1-18:1, 2-18:1, 3-18:1) (s_3042) <-> triglyceride (1-18:1, 2-18:1, 3-18:1) (s_3082) in the cytoplasm. TAG (1-18:1, 2-18:1, 3-18:1) transport, ER membrane-lipid particle, no gene assigned.
- episterol (s_3432) <-> episterol (s_3660) in the cytoplasm. episterol transport, ER membrane-lipid particle, no gene assigned.
- fecosterol (s_3435) <-> fecosterol (s_0703) in the cytoplasm. fecosterol transport, ER membrane-lipid particle, no gene assigned.
- lanosterol (s_3438) <-> lanosterol (s_3665) in the cytoplasm. lanosterol transport, ER membrane-lipid particle, no gene assigned.
- zymosterol (s_3444) <-> zymosterol (s_1572) in the cytoplasm. zymosterol transport, ER membrane-lipid particle, no gene assigned.
- ergosteryl palmitoleate (s_3443) <-> ergosteryl palmitoleate (s_3656) in the cytoplasm. ergosteryl palmitoleate transport, ER membrane-lipid particle, no gene assigned.
- ergosteryl oleate (s_3442) <-> ergosteryl oleate (s_3658) in the cytoplasm. ergosteryl oleate transport, ER membrane-lipid particle, no gene assigned.
- episteryl palmitoleate (s_3434) <-> episteryl palmitoleate (s_3659) in the cytoplasm. episteryl palmitoleate transport, ER membrane-lipid particle, no gene assigned.
- episteryl oleate (s_3433) <-> episteryl oleate (s_3661) in the cytoplasm. episteryl oleate transport, ER membrane-lipid particle, no gene assigned.
- fecosteryl palmitoleate (s_3437) <-> fecosteryl palmitoleate (s_3662) in the cytoplasm. fecosteryl palmitoleate transport, ER membrane-lipid particle, no gene assigned.
- fecosteryl oleate (s_3436) <-> fecosteryl oleate (s_3663) in the cytoplasm. fecosteryl oleate transport, ER membrane-lipid particle, no gene assigned.
- lanosteryl palmitoleate (s_3440) <-> lanosteryl palmitoleate (s_3664) in the cytoplasm. lanosteryl palmitoleate transport, ER membrane-lipid particle, no gene assigned.
- lanosteryl oleate (s_3439) <-> lanosteryl oleate (s_3666) in the cytoplasm. lanosteryl oleate transport, ER membrane-lipid particle, no gene assigned.
- zymosteryl palmitoleate (s_3446) <-> zymosteryl palmitoleate (s_3667) in the cytoplasm. zymosteryl palmitoleate transport, ER membrane-lipid particle, no gene assigned.
- zymosteryl oleate (s_3445) <-> zymosteryl oleate (s_3668) in the cytoplasm. zymosteryl oleate transport, ER membrane-lipid particle, no gene assigned.
- phosphatidylcholine (1-16:0, 2-16:1) (s_3207) <-> phosphatidylcholine (1-16:0, 2-16:1) (s_3693) in the cytoplasm. phosphatidylcholine (1-16:0, 2-16:1) transport, ER membrane-lipid particle, no gene assigned.
- phosphatidylcholine (1-16:1, 2-16:1) (s_3208) <-> phosphatidylcholine (1-16:1, 2-16:1) (s_3695) in the cytoplasm. phosphatidylcholine (1-16:1, 2-16:1) transport, ER membrane-lipid particle, no gene assigned.
- phosphatidylcholine (1-18:0, 2-16:1) (s_3209) <-> phosphatidylcholine (1-18:0, 2-16:1) (s_3697) in the cytoplasm. phosphatidylcholine (1-18:0, 2-16:1) transport, ER membrane-lipid particle, no gene assigned.
- phosphatidylcholine (1-18:1, 2-16:1) (s_3210) <-> phosphatidylcholine (1-18:1, 2-16:1) (s_3699) in the cytoplasm. phosphatidylcholine (1-18:1, 2-16:1) transport, ER membrane-lipid particle, no gene assigned.
- phosphatidylcholine (1-16:0, 2-18:1) (s_3211) <-> phosphatidylcholine (1-16:0, 2-18:1) (s_3701) in the cytoplasm. phosphatidylcholine (1-16:0, 2-18:1) transport, ER membrane-lipid particle, no gene assigned.
- phosphatidylcholine (1-16:1, 2-18:1) (s_3212) <-> phosphatidylcholine (1-16:1, 2-18:1) (s_3702) in the cytoplasm. phosphatidylcholine (1-16:1, 2-18:1) transport, ER membrane-lipid particle, no gene assigned.
- phosphatidylcholine (1-18:0, 2-18:1) (s_3213) <-> phosphatidylcholine (1-18:0, 2-18:1) (s_3703) in the cytoplasm. phosphatidylcholine (1-18:0, 2-18:1) transport, ER membrane-lipid particle, no gene assigned.
- phosphatidylcholine (1-18:1, 2-18:1) (s_3214) <-> phosphatidylcholine (1-18:1, 2-18:1) (s_3704) in the cytoplasm. phosphatidylcholine (1-18:1, 2-18:1) transport, ER membrane-lipid particle, no gene assigned.
- phosphatidylethanolamine (1-16:0, 2-16:1) (s_3181) <-> phosphatidylethanolamine (1-16:0, 2-16:1) (s_3705) in the cytoplasm. phosphatidylethanolamine (1-16:0, 2-16:1) transport, ER membrane-lipid particle, no gene assigned.
- phosphatidylethanolamine (1-16:1, 2-16:1) (s_3185) <-> phosphatidylethanolamine (1-16:1, 2-16:1) (s_3706) in the cytoplasm. phosphatidylethanolamine (1-16:1, 2-16:1) transport, ER membrane-lipid particle, no gene assigned.
- phosphatidylethanolamine (1-18:0, 2-16:1) (s_3187) <-> phosphatidylethanolamine (1-18:0, 2-16:1) (s_3707) in the cytoplasm. phosphatidylethanolamine (1-18:0, 2-16:1) transport, ER membrane-lipid particle, no gene assigned.
- phosphatidylethanolamine (1-18:1, 2-16:1) (s_3189) <-> phosphatidylethanolamine (1-18:1, 2-16:1) (s_3708) in the cytoplasm. phosphatidylethanolamine (1-18:1, 2-16:1) transport, ER membrane-lipid particle, no gene assigned.
- phosphatidylethanolamine (1-16:0, 2-18:1) (s_3191) <-> phosphatidylethanolamine (1-16:0, 2-18:1) (s_3686) in the cytoplasm. phosphatidylethanolamine (1-16:0, 2-18:1) transport, ER membrane-lipid particle, no gene assigned.
- phosphatidylethanolamine (1-16:1, 2-18:1) (s_3193) <-> phosphatidylethanolamine (1-16:1, 2-18:1) (s_3688) in the cytoplasm. phosphatidylethanolamine (1-16:1, 2-18:1) transport, ER membrane-lipid particle, no gene assigned.
- phosphatidylethanolamine (1-18:0, 2-18:1) (s_3195) <-> phosphatidylethanolamine (1-18:0, 2-18:1) (s_3690) in the cytoplasm. phosphatidylethanolamine (1-18:0, 2-18:1) transport, ER membrane-lipid particle, no gene assigned.
- phosphatidylethanolamine (1-18:1, 2-18:1) (s_3197) <-> phosphatidylethanolamine (1-18:1, 2-18:1) (s_3692) in the cytoplasm. phosphatidylethanolamine (1-18:1, 2-18:1) transport, ER membrane-lipid particle, no gene assigned.
- 1-acylglycerophosphocholine (16:0) (s_3428) <-> 1-acylglycerophosphocholine (16:0) (s_3694) in the cytoplasm. 1-acylglycerophosphocholine (16:0) transport, ER membrane-lipid particle, no gene assigned.
- 1-acylglycerophosphocholine (16:1) (s_3429) <-> 1-acylglycerophosphocholine (16:1) (s_3696) in the cytoplasm. 1-acylglycerophosphocholine (16:1) transport, ER membrane-lipid particle, no gene assigned.
- 1-acylglycerophosphocholine (18:0) (s_3430) <-> 1-acylglycerophosphocholine (18:0) (s_3698) in the cytoplasm. 1-acylglycerophosphocholine (18:0) transport, ER membrane-lipid particle, no gene assigned.
- 1-acylglycerophosphocholine (18:1) (s_3431) <-> 1-acylglycerophosphocholine (18:1) (s_3700) in the cytoplasm. 1-acylglycerophosphocholine (18:1) transport, ER membrane-lipid particle, no gene assigned.
- 1-acylglycerophosphoethanolamine (16:0) (s_3424) <-> 1-acylglycerophosphoethanolamine (16:0) (s_3685) in the cytoplasm. 1-acylglycerophosphoethanolamine (16:0) transport, ER membrane-lipid particle, no gene assigned.
- 1-acylglycerophosphoethanolamine (16:1) (s_3425) <-> 1-acylglycerophosphoethanolamine (16:1) (s_3687) in the cytoplasm. 1-acylglycerophosphoethanolamine (16:1) transport, ER membrane-lipid particle, no gene assigned.
- 1-acylglycerophosphoethanolamine (18:0) (s_3426) <-> 1-acylglycerophosphoethanolamine (18:0) (s_3689) in the cytoplasm. 1-acylglycerophosphoethanolamine (18:0) transport, ER membrane-lipid particle, no gene assigned.
- 1-acylglycerophosphoethanolamine (18:1) (s_3427) <-> 1-acylglycerophosphoethanolamine (18:1) (s_3691) in the cytoplasm. 1-acylglycerophosphoethanolamine (18:1) transport, ER membrane-lipid particle, no gene assigned.
- phosphatidate (1-16:0, 2-18:1) (s_2962) <-> phosphatidate (1-16:0, 2-18:1) (s_2955) in the cytoplasm. phosphatidate (1-16:0, 2-18:1) transport, lipid particle-ER membrane, no gene assigned.
- phosphatidate (1-16:1, 2-18:1) (s_2963) <-> phosphatidate (1-16:1, 2-18:1) (s_2957) in the cytoplasm. phosphatidate (1-16:1, 2-18:1) transport, lipid particle-ER membrane, no gene assigned.
- phosphatidate (1-18:0, 2-18:1) (s_2964) <-> phosphatidate (1-18:0, 2-18:1) (s_2959) in the cytoplasm. phosphatidate (1-18:0, 2-18:1) transport, lipid particle-ER membrane, no gene assigned.
- phosphatidate (1-18:1, 2-18:1) (s_2965) <-> phosphatidate (1-18:1, 2-18:1) (s_2961) in the cytoplasm. phosphatidate (1-18:1, 2-18:1) transport, lipid particle-ER membrane, no gene assigned.